Glycerolipid metabolism - Corynebacterium pseudotuberculosis PAT10
KEGG pathway cpz00561
Organism: Corynebacterium pseudotuberculosis PAT10 (Prokaryotes > Bacteria > Actinomycetota > Corynebacterium)
Genes are placed on KEGG's reference pathway by orthology. The organism may not use every step.
Class: Metabolism > Lipid metabolism

Reactions:
- 1-Acyl-sn-glycerol 3-phosphate => Phosphatidate. Phosphatidate + CoA <=> 1-Acyl-sn-glycerol 3-phosphate + Acyl-CoA (R02241, EC 2.3.1.51). Catalysed by 1-acyl-sn-glycerol-3-phosphate acyltransferase: plsC (CpPAT10_1412).
- 1,2-Diacyl-sn-glycerol => Triacylglycerol. Triacylglycerol + CoA <=> 1,2-Diacyl-sn-glycerol + Acyl-CoA (R02251, EC 2.3.1.20). Catalysed by diacylglycerol O-acyltransferase / trehalose O-mycolyltransferase / mycolyltransferase Ag85: cmtB (CpPAT10_1964).
- sn-Glycerol 3-phosphate => Glycerol. sn-Glycerol 3-phosphate + H2O <=> Glycerol + Orthophosphate (R00841, EC 3.1.3.21). Catalysed by glycerol-1-phosphatase: nagD (CpPAT10_0957).
- Glycerol => sn-Glycerol 3-phosphate. ATP + Glycerol <=> ADP + sn-Glycerol 3-phosphate (R00847, EC 2.7.1.30). Catalysed by glycerol kinase: glpK (CpPAT10_0092).
- Glycerone => Glycerone phosphate. Phosphoenolpyruvate + Glycerone <=> Pyruvate + Glycerone phosphate (R01012, EC 2.7.1.121). Catalysed by phosphoenolpyruvate---glycerone phosphotransferase subunit DhaK: dhaK (CpPAT10_1058); phosphoenolpyruvate---glycerone phosphotransferase subunit DhaL: dhaL (CpPAT10_1057); phosphoenolpyruvate---glycerone phosphotransferase subunit DhaM: levD (CpPAT10_1056).
- D-Glycerate => 2-Phospho-D-glycerate. D-Glycerate + ATP <=> 2-Phospho-D-glycerate + ADP (R08572, EC 2.7.1.165). Catalysed by glycerate 2-kinase: glxK (CpPAT10_1339).
